One subsystem of AGORA2 Staphylococcus lugdunensis VCU139, a genome-scale metabolic model of Staphylococcus lugdunensis VCU139, version 2.01: 4 reactions and 3 genes.

- Coniferaldehyde + H2O + NADP+ ⇌ Ferulate + 2 H+ + NADPH in the cytosol. Coniferyl aldehyde:NADP oxidoreductase, encoded by WP_002491883.1 or SEVCU139_RS00560 or SEVCU139_RS11120.
- Coniferaldehyde + H2O + NAD+ ⇌ Ferulate + 2 H+ + NADH in the cytosol. Coniferyl aldehyde:NAD oxidoreductase, encoded by SEVCU139_RS00560 or WP_002491883.1 or SEVCU139_RS11120.
- H2O + NADP+ + Sinapaldehyde ⇌ 2 H+ + NADPH + Sinapate in the cytosol. sinapoyl aldehyde:NADP oxidoreductase, encoded by SEVCU139_RS11120 or SEVCU139_RS00560 or WP_002491883.1.
- H2O + NAD+ + Sinapaldehyde ⇌ 2 H+ + NADH + Sinapate in the cytosol. sinapoyl aldehyde:NAD oxidoreductase, encoded by SEVCU139_RS11120 or WP_002491883.1 or SEVCU139_RS00560.

Subsystem: Phenylpropanoid biosynthesis